One subsystem of AGORA 1.03 Dialister invisus DSM 15470, a genome-scale metabolic model of Dialister invisus DSM 15470: 3 reactions and 3 genes.

1. D-Fructose 1-Phosphate D-Glyceraldehyde-3-Phosphate-Lyase, EC 4.1.2.13
   D-Fructose 1-phosphate ⇌ Dihydroxyacetone phosphate + D-Glyceraldehyde  (cytosol)
   Genes: g.2571.peg.1193

2. Phosphomannomutase, EC 5.4.2.8
   D-Mannose 1-phosphate ⇌ D-Mannose 6-phosphate  (cytosol)
   Genes: g.2571.peg.1053

3. xylose isomerase, EC 5.3.1.5
   D-glucose ⇌ D-Fructose  (cytosol)
   Genes: g.2571.peg.1453

Subsystem: Fructose and mannose metabolism